Murein Recycling in an organism or community that the file does not name
Subsystem of NP_bin_50_pep (JianfengLiu1/Biohydrogen_GEMs_iMeta), a genome-scale metabolic model of an organism or community that the file does not name. It holds 9 reactions and 3 genes.
The model file names no subsystems; reactions are grouped by the subsystem or pathway that their identifiers have in BiGG, VMH, KEGG or MetaCyc, so a group may be only a fragment of its pathway.

- D-Alanyl-D-alanine + H2O → 2 D-Alanine in the cytosol. D-alanine-D-alanine dipeptidase (EC 3.4.13.22), encoded by NP_bin_50_GM000914.
- H2O + Three disacharide linked murein units (tetrapeptide crosslinked tetrapeptide (A2pm->D-ala) & tetrapeptide corsslinked tetrapeptide (A2pm->D-ala)) (middle of chain) → Three disacharide linked murein units (tetrapeptide crosslinked tetrapeptide (A2pm->D-ala), one uncrosslinked tetrapaptide) (middle of chain) in the periplasm. Murein D,D-endopeptidase (murein4px4px4p) (periplasm), no gene assigned.
- Three disacharide linked murein units (tetrapeptide crosslinked tetrapeptide (A2pm->D-ala), one uncrosslinked tetrapaptide) (middle of chain) → N-Acetyl-D-glucosamine(anhydrous)N-Acetylmuramyl-tetrapeptide + Two disacharide linked murein units, tetrapeptide corsslinked tetrapeptide (A2pm->D-ala) (middle of chain) in the periplasm. Murein lytic transglycosylase (murein4px4p4p) (periplasm), encoded by NP_bin_50_GM000445.
- N-Acetyl-D-glucosamine(anhydrous)N-Acetylmuramyl-tetrapeptide + H2O → D-Alanine + N-Acetyl-D-glucosamine(anhydrous)N-Acetylmuramyl-tripeptide in the periplasm. N-Acetyl-D-glucosamine(anhydrous)N-Acetylmuramyl-tetrapeptide L,D-carboxypeptidase (periplasmic), no gene assigned.
- N-Acetyl-D-glucosamine(anhydrous)N-Acetylmuramyl-tripeptide + H2O → L-alanine-D-glutamate-meso-2,6-diaminoheptanedioate + N-Acetyl-D-glucosamine(anhydrous)N-Acetylmuramic acid in the periplasm. N-Acetyl-D-glucosamine(anhydrous)N-Acetylmuramyl-tripeptide amidase (periplasm), no gene assigned.
- H2O + Two disacharide linked murein units, tetrapeptide corsslinked tetrapeptide (A2pm->D-ala) (middle of chain) → Two linked disacharide tetrapeptide murein units (uncrosslinked, middle of chain) in the periplasm. Murein D,D-endopeptidase (murein4px4p) (periplasm), no gene assigned.
- Two linked disacharide tetrapeptide murein units (uncrosslinked, middle of chain) → 2 N-Acetyl-D-glucosamine(anhydrous)N-Acetylmuramyl-tetrapeptide in the periplasm. Murein lytic transglycosylase (murein4p4p) (periplasm), encoded by NP_bin_50_GM000445.
- H2O + Two disacharide linked murein units, pentapeptide corsslinked tripeptide (A2pm->A2pm) (middle of chain) → Two linked disacharide pentapeptide and tripeptide murein units (uncrosslinked, middle of chain) in the periplasm. Murein L,D-endopeptidase (murein5px3p) (periplasm), encoded by NP_bin_50_GM000455.
- Two linked disacharide tetrapeptide and tripeptide murein units (uncrosslinked, middle of chain) → N-Acetyl-D-glucosamine(anhydrous)N-Acetylmuramyl-tripeptide + N-Acetyl-D-glucosamine(anhydrous)N-Acetylmuramyl-tetrapeptide in the periplasm. Murein lytic transglycosylase (murein4p3p) (periplasm), encoded by NP_bin_50_GM000445.